One subsystem of Model Exported from COBRA Toolbox (emilpaulitz/PCM), a genome-scale metabolic model of an organism or community that the file does not name: 6 reactions and 2 genes.

- Adenosine 5-triphosphate + Glycerol + 0.448082 prot_standard -> Adenosine 5-diphosphate + H+, proton + sn-Glycerol 3-phosphate in the chloroplast. ATP:glycerol 3-phosphotransferase (EC 2.7.1.30), no gene assigned. Rhea 21644, 21645; KEGG R00847; MetaNetX MNXR100348. Evidence and GPR from Uniprot or BRENDA
- Adenosine 5-diphosphate + H+, proton + sn-Glycerol 3-phosphate + 0.448082 prot_standard -> Adenosine 5-triphosphate + Glycerol in the chloroplast. ATP:glycerol 3-phosphotransferase (reversible) (EC 2.7.1.30), no gene assigned. Rhea 21644, 21645; KEGG R00847; MetaNetX MNXR100348. Evidence and GPR from Uniprot or BRENDA
- Glycerol + Nicotinamide adenine dinucleotide + 0.448082 prot_standard -> Nicotinamide adenine dinucleotide - reduced + H+, proton + D-Glyceraldehyde in the chloroplast. glycerol:NAD+ oxidoreductase (EC 1.1.1.21, 1.1.1.72), no gene assigned. Rhea 30027, 30028; KEGG R01036; MetaNetX MNXR95709. Evidence and GPR from Uniprot or BRENDA
- UDP-Glucose + H+, proton + Sulfite + 123.572 prot_G01046 -> H2O, water + UDP-6-sulfoquinovose in the chloroplast. UDP-sulfoquinovose synthase (EC 3.13.1.1), encoded by ATJea_4G39960. Rhea 13197, 13198; KEGG R05775; MetaNetX MNXR190084.
- H2O, water + D-Glyceraldehyde + Nicotinamide adenine dinucleotide + 0.933783 prot_Q8W033 -> Nicotinamide adenine dinucleotide - reduced + 2 H+, proton + Glycerate in the chloroplast. D-glyceraldehyde:NAD+ oxidoreductase (EC 1.2.1.3), encoded by At4g34240. Rhea 30783, 30784; KEGG R01752; MetaNetX MNXR100310. Imported from aragem model, gpr from Uniprot
- Nicotinamide adenine dinucleotide phosphate + Glycerol + 0.448082 prot_standard -> Nicotinamide adenine dinucleotide phosphate - reduced + H+, proton + D-Glyceraldehyde in the chloroplast. glycerol:NADP+ oxidoreductase (EC 1.1.1.2, 1.1.1.21, 1.1.1.372, 1.1.1.72), no gene assigned. Rhea 23592, 23593; KEGG R01041; MetaNetX MNXR95711. Evidence and GPR from Uniprot or BRENDA

Genes: At4g34240, ATJea_4G39960

Subsystem: glycerolipid metabolism